A KEGG organism pathway
Organism: Tsukamurella sp. PLM1 (Prokaryotes > Bacteria > Actinomycetota > Tsukamurella) (part 3 of 7)
Genes are placed on KEGG's reference pathway by orthology. The organism may not use every step.

[Reaction sequence 43]
9. Very-long-chain 3-oxoacyl-[acyl-carrier protein] => Very-long-chain (3R)-3-hydroxyacyl-[acyl-carrier protein]. Very-long-chain (3R)-3-hydroxyacyl-[acyl-carrier protein] + NADP+ <=> Very-long-chain 3-oxoacyl-[acyl-carrier protein] + NADPH + H+ (R13263, EC 1.1.1.-). Catalysed by meromycolic acid 3-oxoacyl-[acyl-carrier protein] reductase: MTP03_23380.
10. Very-long-chain (3R)-3-hydroxyacyl-[acyl-carrier protein] => Very-long-chain trans-2-enoyl-[acyl-carrier protein]. Very-long-chain (3R)-3-hydroxyacyl-[acyl-carrier protein] <=> Very-long-chain trans-2-enoyl-[acyl-carrier protein] + H2O (R13264, EC 4.2.1.-). Catalysed by meromycolic acid (3R)-3-hydroxyacyl-[acyl-carrier protein] dehydratase HadB: hadB.
11. Very-long-chain trans-2-enoyl-[acyl-carrier protein] => Very-long-chain acyl-[acyl-carrier protein]. Very-long-chain acyl-[acyl-carrier protein] + NAD+ <=> Very-long-chain trans-2-enoyl-[acyl-carrier protein] + NADH + H+ (R13265, EC 1.3.1.118). Catalysed by meromycolic acid enoyl-[acyl-carrier protein] reductase: MTP03_23390.
12. From the product of step 2: Ultra-long-chain mono-unsaturated acyl-[acyl-carrier protein] + Malonyl-[acyl-carrier protein] <=> Ultra-long-chain mono-unsaturated 3-oxo-fatty acyl-[acyl-carrier protein]. Ultra-long-chain mono-unsaturated acyl-[acyl-carrier protein] + Malonyl-[acyl-carrier protein] <=> Ultra-long-chain mono-unsaturated 3-oxo-fatty acyl-[acyl-carrier protein] + CO2 + Acyl-carrier protein (R13266, EC 2.3.1.293). Catalysed by meromycolic acid 3-oxoacyl-[acyl-carrier protein] synthase I: MTP03_27750, MTP03_31280.
13. Ultra-long-chain mono-unsaturated 3-oxo-fatty acyl-[acyl-carrier protein] <=> Ultra-long-chain mono-unsaturated (3R)-3-hydroxyacyl-[acyl-carrier protein]. Ultra-long-chain mono-unsaturated (3R)-3-hydroxyacyl-[acyl-carrier protein] + NADP+ <=> Ultra-long-chain mono-unsaturated 3-oxo-fatty acyl-[acyl-carrier protein] + NADPH + H+ (R13267, EC 1.1.1.-). Catalysed by meromycolic acid 3-oxoacyl-[acyl-carrier protein] reductase: MTP03_23380.
14. Ultra-long-chain mono-unsaturated (3R)-3-hydroxyacyl-[acyl-carrier protein] <=> Ultra-long-chain mono-unsaturated trans-2-enoyl-[acyl-carrier protein]. Ultra-long-chain mono-unsaturated (3R)-3-hydroxyacyl-[acyl-carrier protein] <=> Ultra-long-chain mono-unsaturated trans-2-enoyl-[acyl-carrier protein] + H2O (R13268, EC 4.2.1.-). Catalysed by meromycolic acid (3R)-3-hydroxyacyl-[acyl-carrier protein] dehydratase HadB: hadB.
15. Ultra-long-chain mono-unsaturated trans-2-enoyl-[acyl-carrier protein] <=> Ultra-long-chain mono-unsaturated acyl-[acyl-carrier protein]. Ultra-long-chain mono-unsaturated acyl-[acyl-carrier protein] + NAD+ <=> Ultra-long-chain mono-unsaturated trans-2-enoyl-[acyl-carrier protein] + NADH + H+ (R13269, EC 1.3.1.118). Catalysed by meromycolic acid enoyl-[acyl-carrier protein] reductase: MTP03_23390.

[Reaction sequence 44]
1. Uroporphyrinogen III <=> Precorrin 2. Reaction R03194 (cysG, hemD), as in step 6 of reaction sequence 11.
2. Precorrin 2 <=> Precorrin 3A. S-Adenosyl-L-methionine + Precorrin 2 <=> S-Adenosyl-L-homocysteine + Precorrin 3A + H+ (R03948, EC 2.1.1.130). Catalysed by precorrin-2 C20-methyltransferase / precorrin-3B C17-methyltransferase: MTP03_24820.
3. Precorrin 3A <=> Precorrin 3B. Precorrin 3A + Oxygen + NADH + H+ <=> Precorrin 3B + NAD+ + H2O (R05217, EC 1.14.13.83). Catalysed by precorrin-3B synthase: cobG (MTP03_24840).
4. Precorrin 3B <=> Precorrin 4. S-Adenosyl-L-methionine + Precorrin 3B <=> S-Adenosyl-L-homocysteine + Precorrin 4 (R05180, EC 2.1.1.131). Catalysed by precorrin-2 C20-methyltransferase / precorrin-3B C17-methyltransferase: MTP03_24820.
5. Precorrin 4 <=> Precorrin 5. S-Adenosyl-L-methionine + Precorrin 4 <=> S-Adenosyl-L-homocysteine + Precorrin 5 (R05181, EC 2.1.1.133). Catalysed by precorrin-4/cobalt-precorrin-4 C11-methyltransferase: cobM (MTP03_24730).
6. Precorrin 5 <=> Precorrin 6X. Precorrin 6X + Acetate + S-Adenosyl-L-homocysteine <=> Precorrin 5 + S-Adenosyl-L-methionine + H2O (R05219, EC 2.1.1.152). Catalysed by precorrin-6A synthase: MTP03_08270.
7. Precorrin 6X <=> Precorrin 6Y. Precorrin 6Y + NADP+ <=> Precorrin 6X + NADPH + H+ (R05150, EC 1.3.1.54). Catalysed by precorrin-6A/cobalt-precorrin-6A reductase: MTP03_24740.
8. Precorrin 6Y <=> Precorrin 8X. 2 S-Adenosyl-L-methionine + Precorrin 6Y <=> 2 S-Adenosyl-L-homocysteine + Precorrin 8X + CO2 (R05149, EC 2.1.1.132). Catalysed by precorrin-6B C5,15-methyltransferase / cobalt-precorrin-6B C5,C15-methyltransferase: MTP03_24720.
9. Precorrin 8X <=> Hydrogenobyrinate (R05177, EC 5.4.99.61). Catalysed by precorrin-8X/cobalt-precorrin-8 methylmutase: MTP03_24830.
10. Hydrogenobyrinate <=> Hydrogenobyrinate a,c diamide. Hydrogenobyrinate + 2 L-Glutamine + 2 ATP + 2 H2O <=> Hydrogenobyrinate a,c diamide + 2 Orthophosphate + 2 L-Glutamate + 2 ADP (R05224, EC 6.3.5.9). Catalysed by cobyrinic acid a,c-diamide synthase: MTP03_18640.
11. Hydrogenobyrinate a,c diamide <=> Cob(II)yrinate a,c diamide. Hydrogenobyrinate a,c diamide + Cobalt ion + ATP + H2O <=> Cob(II)yrinate a,c diamide + Orthophosphate + ADP + H+ (R05227, EC 6.6.1.2). Catalysed by cobaltochelatase CobN: cobN (MTP03_24870).

[Reaction sequence 45 (genes listed for only part of it)]
1. Cob(II)yrinate a,c diamide <=> Adenosyl cobyrinate a,c diamide. 2 ATP + 2 Cob(II)yrinate a,c diamide + [Reduced NADPH---hemoprotein reductase] <=> 2 Triphosphate + 2 Adenosyl cobyrinate a,c diamide + [Oxidized NADPH---hemoprotein reductase] (R12184, EC 2.5.1.17). Catalysed by cob(I)alamin adenosyltransferase: MTP03_13170; cob(I)alamin adenosyltransferase: cobO (MTP03_18630).
2. Adenosyl cobyrinate a,c diamide <=> Adenosyl cobyrinate hexaamide. Adenosyl cobyrinate a,c diamide + 4 L-Glutamine + 4 ATP + 4 H2O <=> Adenosyl cobyrinate hexaamide + 4 L-Glutamate + 4 Orthophosphate + 4 ADP (R05225, EC 6.3.5.10). Catalysed by adenosylcobyric acid synthase: cobQ (MTP03_18550).
3. Adenosyl cobyrinate hexaamide <=> Adenosyl cobinamide. ATP + Adenosyl cobyrinate hexaamide + (R)-1-Aminopropan-2-ol <=> ADP + Orthophosphate + Adenosyl cobinamide (R07302, EC 6.3.1.10). Catalysed by adenosylcobinamide-phosphate synthase: MTP03_31170.
4. Adenosyl cobinamide <=> Adenosyl cobinamide phosphate. Adenosyl cobinamide + ATP <=> Adenosyl cobinamide phosphate + ADP (R05221, EC 2.7.1.156). Catalysed by adenosylcobinamide kinase / adenosylcobinamide-phosphate guanylyltransferase: MTP03_30600. Alternatively: Adenosyl cobinamide + GTP <=> Adenosyl cobinamide phosphate + GDP (R06558, EC 2.7.1.156). Catalysed by adenosylcobinamide kinase / adenosylcobinamide-phosphate guanylyltransferase: MTP03_30600.
  Alternative to steps 3-4: Adenosyl cobyrinate hexaamide <=> Adenosyl cobinamide phosphate. Adenosyl cobyrinate hexaamide + D-1-Aminopropan-2-ol O-phosphate + ATP <=> Adenosyl cobinamide phosphate + ADP + Orthophosphate (R06529, EC 6.3.1.10). Catalysed by adenosylcobinamide-phosphate synthase: MTP03_31170.
5. Adenosyl cobinamide phosphate <=> Adenosine-GDP-cobinamide. Adenosyl cobinamide phosphate + GTP <=> Adenosine-GDP-cobinamide + Diphosphate (R05222, EC 2.7.7.62). Catalysed by adenosylcobinamide kinase / adenosylcobinamide-phosphate guanylyltransferase: MTP03_30600.
6. New starting compound: Dimethylbenzimidazole <=> N1-(5-Phospho-alpha-D-ribosyl)-5,6-dimethylbenzimidazole. Nicotinate D-ribonucleotide + Dimethylbenzimidazole <=> Nicotinate + N1-(5-Phospho-alpha-D-ribosyl)-5,6-dimethylbenzimidazole + H+ (R04148, EC 2.4.2.21). Catalysed by nicotinate-nucleotide--dimethylbenzimidazole phosphoribosyltransferase: MTP03_30610.
7. N1-(5-Phospho-alpha-D-ribosyl)-5,6-dimethylbenzimidazole <=> alpha-Ribazole. N1-(5-Phospho-alpha-D-ribosyl)-5,6-dimethylbenzimidazole + H2O <=> alpha-Ribazole + Orthophosphate (R04594, EC 3.1.3.73). Catalysed by ribonuclease H / adenosylcobalamin/alpha-ribazole phosphatase: MTP03_31120.
8. Adenosine-GDP-cobinamide + alpha-Ribazole <=> Cobamide coenzyme. Reaction R05223. No gene is listed for this step.

[Reaction sequence 46 (genes listed for only part of it)]
1. GTP <=> 2,5-Diamino-6-(5-phospho-D-ribosylamino)pyrimidin-4(3H)-one. GTP + 4 H2O <=> Formate + 2,5-Diamino-6-(5-phospho-D-ribosylamino)pyrimidin-4(3H)-one + 2 Orthophosphate (R00425, EC 3.5.4.25). Catalysed by 3,4-dihydroxy 2-butanone 4-phosphate synthase / GTP cyclohydrolase II: MTP03_29040.
2. 2,5-Diamino-6-(5-phospho-D-ribosylamino)pyrimidin-4(3H)-one <=> 5-Amino-6-(5'-phosphoribosylamino)uracil. 2,5-Diamino-6-(5-phospho-D-ribosylamino)pyrimidin-4(3H)-one + H2O <=> 5-Amino-6-(5'-phosphoribosylamino)uracil + Ammonia (R03459, EC 3.5.4.26). Catalysed by diaminohydroxyphosphoribosylaminopyrimidine deaminase / 5-amino-6-(5-phosphoribosylamino)uracil reductase: MTP03_29070.
3. 5-Amino-6-(5'-phosphoribosylamino)uracil <=> 5-Amino-6-(5'-phospho-D-ribitylamino)uracil. 5-Amino-6-(5'-phospho-D-ribitylamino)uracil + NADP+ <=> 5-Amino-6-(5'-phosphoribosylamino)uracil + NADPH + H+ (R03458, EC 1.1.1.193). Catalysed by diaminohydroxyphosphoribosylaminopyrimidine deaminase / 5-amino-6-(5-phosphoribosylamino)uracil reductase: MTP03_29070.
4. 5-Amino-6-(5'-phospho-D-ribitylamino)uracil <=> 5-Amino-6-(1-D-ribitylamino)uracil. Reaction R07280. No gene is listed for this step.
5. New starting compound: D-Ribulose 5-phosphate <=> L-3,4-Dihydroxybutan-2-one 4-phosphate. D-Ribulose 5-phosphate <=> L-3,4-Dihydroxybutan-2-one 4-phosphate + Formate (R07281, EC 4.1.99.12). Catalysed by 3,4-dihydroxy 2-butanone 4-phosphate synthase / GTP cyclohydrolase II: MTP03_29040.
6. 5-Amino-6-(1-D-ribitylamino)uracil + L-3,4-Dihydroxybutan-2-one 4-phosphate <=> 6,7-Dimethyl-8-(D-ribityl)lumazine. 5-Amino-6-(1-D-ribitylamino)uracil + L-3,4-Dihydroxybutan-2-one 4-phosphate <=> 6,7-Dimethyl-8-(D-ribityl)lumazine + 2 H2O + Orthophosphate (R04457, EC 2.5.1.78). Catalysed by 6,7-dimethyl-8-ribityllumazine synthase: ribH (MTP03_29030).
7. 6,7-Dimethyl-8-(D-ribityl)lumazine <=> Riboflavin. 2 6,7-Dimethyl-8-(D-ribityl)lumazine <=> Riboflavin + 5-Amino-6-(1-D-ribitylamino)uracil (R00066, EC 2.5.1.9). Catalysed by riboflavin synthase: MTP03_29060.
8. Riboflavin <=> FMN. ATP + Riboflavin <=> ADP + FMN (R00549, EC 2.7.1.26). Catalysed by riboflavin kinase / FMN adenylyltransferase: MTP03_19090.
9. FMN <=> FAD. ATP + FMN <=> Diphosphate + FAD (R00161, EC 2.7.7.2). Catalysed by riboflavin kinase / FMN adenylyltransferase: MTP03_19090.

[Reaction sequence 47 (genes listed for only part of it)]
1. L-Aspartate <=> 4-Phospho-L-aspartate. Reaction R00480 (MTP03_44850), as in step 1 of reaction sequence 8.
2. 4-Phospho-L-aspartate <=> L-Aspartate 4-semialdehyde. Reaction R02291 (MTP03_44840), as in step 2 of reaction sequence 8.
3. L-Aspartate 4-semialdehyde <=> L-Homoserine. Reaction R01773 (MTP03_12840), as in step 3 of reaction sequence 13. Alternatively: Reaction R01775 (MTP03_12840), as in step 3 of reaction sequence 13.
4. L-Homoserine <=> O-Succinyl-L-homoserine. Succinyl-CoA + L-Homoserine <=> CoA + O-Succinyl-L-homoserine (R01777, EC 2.3.1.46). Catalysed by homoserine O-acetyltransferase/O-succinyltransferase: metX (MTP03_37690), MTP03_40060.
5. O-Succinyl-L-homoserine <=> L-Cystathionine. O-Succinyl-L-homoserine + L-Cysteine <=> L-Cystathionine + Succinate (R03260, EC 2.5.1.48). Catalysed by cystathionine gamma-synthase: MTP03_10580.
6. From the product of step 3: L-Homoserine <=> O-Phospho-L-homoserine. Reaction R01771 (thrB), as in step 4 of reaction sequence 13.
7. O-Phospho-L-homoserine <=> L-Cystathionine. Reaction R13363. No gene is listed for this step.
8. L-Cystathionine <=> L-Homocysteine. Reaction R01286. No gene is listed for this step.
9. L-Homocysteine <=> L-Methionine. 5-Methyltetrahydropteroyltri-L-glutamate + L-Homocysteine <=> Tetrahydropteroyltri-L-glutamate + L-Methionine (R04405, EC 2.1.1.14). Catalysed by 5-methyltetrahydropteroyltriglutamate--homocysteine methyltransferase: MTP03_37870.

[Reaction sequence 48 (genes listed for only part of it)]
1. L-Glutamate <=> L-Glutamyl-tRNA(Glu). tRNA(Glu) + L-Glutamate + ATP <=> L-Glutamyl-tRNA(Glu) + Diphosphate + AMP (R05578, EC 6.1.1.17). Catalysed by glutamyl-tRNA synthetase: gltX_1 (MTP03_32920), gltX_2 (MTP03_45470).
2. L-Glutamyl-tRNA(Glu) <=> (S)-4-Amino-5-oxopentanoate. Reaction R04109 (hemA), as in step 1 of reaction sequence 11.
3. (S)-4-Amino-5-oxopentanoate <=> 5-Aminolevulinate. Reaction R02272 (hemL), as in step 2 of reaction sequence 11.
4. 5-Aminolevulinate <=> Porphobilinogen. Reaction R00036 (hemB), as in step 3 of reaction sequence 11.
5. Porphobilinogen <=> Hydroxymethylbilane. Reaction R00084 (hemC), as in step 4 of reaction sequence 11.
6. Hydroxymethylbilane <=> Uroporphyrinogen III. Reaction R03165 (MTP03_15550, hemD), as in step 5 of reaction sequence 11.
7. Uroporphyrinogen III <=> Coproporphyrinogen III. Reaction R03197. No gene is listed for this step.
8. Coproporphyrinogen III <=> Protoporphyrinogen IX. Reaction R03220 or R06895. No gene is listed for this step.
9. Protoporphyrinogen IX <=> Protoporphyrin. Protoporphyrinogen IX + 3 Oxygen <=> Protoporphyrin + 3 Hydrogen peroxide (R03222, EC 1.3.3.4). Catalysed by protoporphyrinogen/coproporphyrinogen III oxidase: hemY (MTP03_20900).
10. Protoporphyrin <=> Heme. Protoporphyrin + Fe2+ <=> Heme + 2 H+ (R00310, EC 4.98.1.1). Catalysed by protoporphyrin/coproporphyrin ferrochelatase: hemH (MTP03_23400).

[Reaction sequence 49 (genes listed for only part of it)]
1. Acetyl-CoA <=> Pyruvate. Reaction R01196 or R10866. No gene is listed for this step.
2. Pyruvate <=> Phosphoenolpyruvate. Reaction R00199 or R00206. No gene is listed for this step.
3. Phosphoenolpyruvate <=> Oxaloacetate. Orthophosphate + Oxaloacetate <=> H2O + Phosphoenolpyruvate + CO2 (R00345, EC 4.1.1.31). Catalysed by phosphoenolpyruvate carboxylase: ppc (MTP03_28580).
  Alternative to steps 2-3: Pyruvate <=> Oxaloacetate. ATP + Pyruvate + HCO3- <=> ADP + Orthophosphate + Oxaloacetate (R00344, EC 6.4.1.1). Catalysed by pyruvate carboxylase: MTP03_37840.
4. Oxaloacetate <=> (S)-Malate. Reaction R00342. No gene is listed for this step.
5. (S)-Malate <=> Fumarate. Reaction R01082 (MTP03_10910, fumC), as in step 9 of reaction sequence 5.
6. Fumarate <=> Succinate. Reaction R02164 (MTP03_37480, MTP03_37500, sdhC, sdhD), as in step 8 of reaction sequence 5.
7. Succinate <=> Succinyl-CoA. Reaction R00405 (MTP03_08720, sucC), as in step 7 of reaction sequence 5.
8. Succinyl-CoA <=> 2-Oxoglutarate. Reaction R01197. No gene is listed for this step.
9. 2-Oxoglutarate <=> Isocitrate. Reaction R00267 (icd2), as in step 3 of reaction sequence 5.
10. Isocitrate <=> cis-Aconitate. Reaction R01900 (MTP03_23290), as in step 2 of reaction sequence 5.
11. cis-Aconitate <=> Citrate. Reaction R01325 (MTP03_23290), as in step 2 of reaction sequence 5.
12. Citrate <=> (3S)-Citryl-CoA. Reaction R01322. No gene is listed for this step.
13. (3S)-Citryl-CoA <=> Oxaloacetate + Acetyl-CoA. Reaction R00354. No gene is listed for this step.

[Reaction sequence 50 (genes listed for only part of it)]
1. L-Lysine <=> 5-Aminopentanamide. L-Lysine + Oxygen <=> 5-Aminopentanamide + CO2 + H2O (R00449, EC 1.13.12.2). Catalysed by lysine 2-monooxygenase: MTP03_16210.
2. 5-Aminopentanamide <=> 5-Aminopentanoate. 5-Aminopentanamide + H2O <=> 5-Aminopentanoate + Ammonia (R02273, EC 3.5.1.30). Catalysed by 5-aminopentanamidase: MTP03_16220.
3. 5-Aminopentanoate <=> 5-Oxopentanoate. 5-Aminopentanoate + 2-Oxoglutarate <=> 5-Oxopentanoate + L-Glutamate (R02274, EC 2.6.1.48). Catalysed by 4-aminobutyrate aminotransferase / (S)-3-amino-2-methylpropionate transaminase / 5-aminovalerate transaminase: MTP03_07530.
4. 5-Oxopentanoate <=> Glutarate. 5-Oxopentanoate + NAD+ + H2O <=> Glutarate + NADH + H+ (R02401, EC 1.2.1.20). Catalysed by succinate-semialdehyde dehydrogenase / glutarate-semialdehyde dehydrogenase: gabD2 (MTP03_01020), MTP03_07520, MTP03_35970, MTP03_42910, MTP03_46280.
5. Glutarate + 2-Oxoglutarate <=> (S)-2-Hydroxyglutarate + Succinate. Reaction R12216. No gene is listed for this step.
6. (S)-2-Hydroxyglutarate <=> 2-Oxoglutarate. Reaction R12217. No gene is listed for this step.
7. From the product of step 4: Glutarate <=> Glutaryl-CoA. Reaction R13035. No gene is listed for this step.
8. Glutaryl-CoA <=> Crotonoyl-CoA. Glutaryl-CoA + Electron-transferring flavoprotein <=> Crotonoyl-CoA + Reduced electron-transferring flavoprotein + CO2 (R02488, EC 1.3.8.6). Catalysed by glutaryl-CoA dehydrogenase: MTP03_14130, MTP03_35460.
9. Crotonoyl-CoA <=> (S)-3-Hydroxybutanoyl-CoA. Reaction R03026 (paaG_1, fadB_1, fadB_2), as in step 26 of reaction sequence 1.
10. (S)-3-Hydroxybutanoyl-CoA <=> Acetoacetyl-CoA. Reaction R01975 (fadB_1, fadB_2), as in step 27 of reaction sequence 1.
11. Acetoacetyl-CoA <=> Acetyl-CoA. Reaction R00238 (MTP03_02380, MTP03_03200, MTP03_06970, MTP03_13250, MTP03_14650, atoB_1, MTP03_43030, atoB_2, atoB_3, atoB_4), as in step 28 of reaction sequence 1.

[Reaction sequence 51 (genes listed for only part of it)]
1. L-Glutamyl-tRNA(Glu) <=> (S)-4-Amino-5-oxopentanoate. Reaction R04109 (hemA), as in step 1 of reaction sequence 11.
2. (S)-4-Amino-5-oxopentanoate <=> 5-Aminolevulinate. Reaction R02272 (hemL), as in step 2 of reaction sequence 11.
3. 5-Aminolevulinate <=> Porphobilinogen. Reaction R00036 (hemB), as in step 3 of reaction sequence 11.
4. Porphobilinogen <=> Hydroxymethylbilane. Reaction R00084 (hemC), as in step 4 of reaction sequence 11.
5. Hydroxymethylbilane <=> Uroporphyrinogen III. Reaction R03165 (MTP03_15550, hemD), as in step 5 of reaction sequence 11.
6. Uroporphyrinogen III <=> Coproporphyrinogen III. Reaction R03197. No gene is listed for this step.
7. Coproporphyrinogen III <=> Coproporphyrin III. Coproporphyrinogen III + 3 Oxygen <=> Coproporphyrin III + 3 Hydrogen peroxide (R04178, EC 1.3.3.15). Catalysed by protoporphyrinogen/coproporphyrinogen III oxidase: hemY.
8. Coproporphyrin III <=> Fe-coproporphyrin III. Fe-coproporphyrin III + 2 H+ <=> Coproporphyrin III + Fe2+ (R11329, EC 4.99.1.9). Catalysed by protoporphyrin/coproporphyrin ferrochelatase: hemH.
9. Fe-coproporphyrin III <=> Heme. Fe-coproporphyrin III + 2 Hydrogen peroxide <=> Heme + 2 CO2 + 4 H2O (R11522, EC 1.3.98.5). Catalysed by hydrogen peroxide-dependent heme synthase: MTP03_20910.

[Reaction sequence 52 (genes listed for only part of it)]
1. 5-Phospho-alpha-D-ribose 1-diphosphate <=> 1-(5-Phospho-D-ribosyl)-ATP. 1-(5-Phospho-D-ribosyl)-ATP + Diphosphate <=> ATP + 5-Phospho-alpha-D-ribose 1-diphosphate (R01071, EC 2.4.2.17). Catalysed by ATP phosphoribosyltransferase: hisG (MTP03_24380).
2. 1-(5-Phospho-D-ribosyl)-ATP <=> Phosphoribosyl-AMP. 1-(5-Phospho-D-ribosyl)-ATP + H2O <=> Phosphoribosyl-AMP + Diphosphate (R04035, EC 3.6.1.31). Catalysed by phosphoribosyl-ATP pyrophosphohydrolase: hisE (MTP03_24370).
3. Phosphoribosyl-AMP <=> 5-(5-Phospho-D-ribosylaminoformimino)-1-(5-phosphoribosyl)-imidazole-4-carboxamide. Phosphoribosyl-AMP + H2O <=> 5-(5-Phospho-D-ribosylaminoformimino)-1-(5-phosphoribosyl)-imidazole-4-carboxamide (R04037, EC 3.5.4.19). Catalysed by phosphoribosyl-AMP cyclohydrolase: hisI (MTP03_22770).
4. 5-(5-Phospho-D-ribosylaminoformimino)-1-(5-phosphoribosyl)-imidazole-4-carboxamide <=> N-(5'-Phospho-D-1'-ribulosylformimino)-5-amino-1-(5''-phospho-D-ribosyl)-4-imidazolecarboxamide (R04640, EC 5.3.1.16). Catalysed by phosphoribosyl isomerase A: priA (MTP03_22730).
5. N-(5'-Phospho-D-1'-ribulosylformimino)-5-amino-1-(5''-phospho-D-ribosyl)-4-imidazolecarboxamide <=> D-erythro-1-(Imidazol-4-yl)glycerol 3-phosphate. N-(5'-Phospho-D-1'-ribulosylformimino)-5-amino-1-(5''-phospho-D-ribosyl)-4-imidazolecarboxamide + L-Glutamine <=> D-erythro-1-(Imidazol-4-yl)glycerol 3-phosphate + 1-(5'-Phosphoribosyl)-5-amino-4-imidazolecarboxamide + L-Glutamate (R04558, EC 4.3.2.10). Catalysed by imidazole glycerol-phosphate synthase subunit HisF: MTP03_22750; imidazole glycerol-phosphate synthase subunit HisH: hisH (MTP03_22710).
6. D-erythro-1-(Imidazol-4-yl)glycerol 3-phosphate <=> 3-(Imidazol-4-yl)-2-oxopropyl phosphate. Reaction R03457. No gene is listed for this step.
7. 3-(Imidazol-4-yl)-2-oxopropyl phosphate <=> L-Histidinol phosphate. L-Histidinol phosphate + 2-Oxoglutarate <=> 3-(Imidazol-4-yl)-2-oxopropyl phosphate + L-Glutamate (R03243, EC 2.6.1.9). Catalysed by histidinol-phosphate aminotransferase: MTP03_22530, MTP03_22540, pat (MTP03_45780).
8. L-Histidinol phosphate <=> L-Histidinol. L-Histidinol phosphate + H2O <=> L-Histidinol + Orthophosphate (R03013, EC 3.1.3.15). Catalysed by histidinol-phosphatase: hisN (MTP03_35250).
9. L-Histidinol <=> L-Histidinal. Reaction R03012. No gene is listed for this step.
10. L-Histidinal <=> L-Histidine. Reaction R01163. No gene is listed for this step.

[Reaction sequence 53 (genes listed for only part of it)]
1. Chorismate <=> Isochorismate. Reaction R01717. No gene is listed for this step.
2. Isochorismate <=> 2-Succinyl-5-enolpyruvyl-6-hydroxy-3-cyclohexene-1-carboxylate. Isochorismate + 2-Oxoglutarate <=> 2-Succinyl-5-enolpyruvyl-6-hydroxy-3-cyclohexene-1-carboxylate + CO2 (R08165, EC 2.2.1.9). Catalysed by 2-succinyl-5-enolpyruvyl-6-hydroxy-3-cyclohexene-1-carboxylate synthase: menD (MTP03_06190).
3. 2-Succinyl-5-enolpyruvyl-6-hydroxy-3-cyclohexene-1-carboxylate <=> (1R,6R)-6-Hydroxy-2-succinylcyclohexa-2,4-diene-1-carboxylate. Reaction R08166. No gene is listed for this step.
4. (1R,6R)-6-Hydroxy-2-succinylcyclohexa-2,4-diene-1-carboxylate <=> 2-Succinylbenzoate. 2-Succinylbenzoate + H2O <=> (1R,6R)-6-Hydroxy-2-succinylcyclohexa-2,4-diene-1-carboxylate (R04031, EC 4.2.1.113). Catalysed by o-succinylbenzoate synthase: menC (MTP03_06040).
5. 2-Succinylbenzoate <=> 2-Succinylbenzoyl-CoA. ATP + 2-Succinylbenzoate + CoA <=> AMP + Diphosphate + 2-Succinylbenzoyl-CoA (R04030, EC 6.2.1.26). Catalysed by o-succinylbenzoate---CoA ligase: MTP03_05930.
6. 2-Succinylbenzoyl-CoA <=> 1,4-Dihydroxy-2-naphthoyl-CoA. 2-Succinylbenzoyl-CoA <=> 1,4-Dihydroxy-2-naphthoyl-CoA + H2O (R07263, EC 4.1.3.36). Catalysed by naphthoate synthase: menB_1 (MTP03_06030), menB_2 (MTP03_14780).
7. 1,4-Dihydroxy-2-naphthoyl-CoA <=> 1,4-Dihydroxy-2-naphthoate. 1,4-Dihydroxy-2-naphthoyl-CoA + H2O <=> 1,4-Dihydroxy-2-naphthoate + CoA (R07262, EC 3.1.2.28). Catalysed by 1,4-dihydroxy-2-naphthoyl-CoA hydrolase: MTP03_25820.
8. 1,4-Dihydroxy-2-naphthoate + all-trans-Polyprenyl diphosphate <=> Demethylmenaquinol. all-trans-Polyprenyl diphosphate + 1,4-Dihydroxy-2-naphthoate <=> Demethylmenaquinol + Diphosphate + CO2 (R10757, EC 2.5.1.74). Catalysed by 1,4-dihydroxy-2-naphthoate polyprenyltransferase: menA (MTP03_05900).
9. Demethylmenaquinol <=> Menaquinol. Demethylmenaquinol + S-Adenosyl-L-methionine <=> Menaquinol + S-Adenosyl-L-homocysteine (R09736, EC 2.1.1.163). Catalysed by demethylmenaquinone methyltransferase / 2-methoxy-6-polyprenyl-1,4-benzoquinol methylase: MTP03_06230.

[Reaction sequence 54 (genes listed for only part of it)]
1. L-Glutamate <=> N-Acetyl-L-glutamate. Reaction R00259 (MTP03_19590, MTP03_42040), as in step 1 of reaction sequence 16.
2. N-Acetyl-L-glutamate <=> N-Acetyl-L-glutamate 5-phosphate. Reaction R02649 (argB), as in step 2 of reaction sequence 16.
3. N-Acetyl-L-glutamate 5-phosphate <=> N-Acetyl-L-glutamate 5-semialdehyde. Reaction R03443 (argC), as in step 3 of reaction sequence 16.
4. N-Acetyl-L-glutamate 5-semialdehyde <=> N-Acetylornithine. Reaction R02283 (MTP03_26760), as in step 4 of reaction sequence 16.
5. N-Acetylornithine + Carbamoyl phosphate <=> N-Acetyl-L-citrulline. Reaction R07245. No gene is listed for this step.
6. N-Acetyl-L-citrulline <=> L-Citrulline. N-Acetyl-L-citrulline + H2O <=> Acetate + L-Citrulline (R09107, EC 3.5.1.16). Catalysed by acetylornithine deacetylase: MTP03_14020.
7. L-Citrulline + L-Aspartate <=> N-(L-Arginino)succinate. ATP + L-Citrulline + L-Aspartate <=> AMP + Diphosphate + N-(L-Arginino)succinate (R01954, EC 6.3.4.5). Catalysed by argininosuccinate synthase: argG (MTP03_26740).
8. N-(L-Arginino)succinate <=> L-Arginine + Fumarate. N-(L-Arginino)succinate <=> Fumarate + L-Arginine (R01086, EC 4.3.2.1). Catalysed by argininosuccinate lyase: argH (MTP03_26730).

[Reaction sequence 55 (genes listed for only part of it)]
1. Phosphoenolpyruvate + D-Erythrose 4-phosphate <=> 2-Dehydro-3-deoxy-D-arabino-heptonate 7-phosphate. Phosphoenolpyruvate + D-Erythrose 4-phosphate + H2O <=> 2-Dehydro-3-deoxy-D-arabino-heptonate 7-phosphate + Orthophosphate (R01826, EC 2.5.1.54). Catalysed by 3-deoxy-7-phosphoheptulonate synthase: MTP03_10740, MTP03_30180.
2. 2-Dehydro-3-deoxy-D-arabino-heptonate 7-phosphate <=> 3-Dehydroquinate. 2-Dehydro-3-deoxy-D-arabino-heptonate 7-phosphate <=> 3-Dehydroquinate + Orthophosphate (R03083, EC 4.2.3.4). Catalysed by 3-dehydroquinate synthase: aroB (MTP03_29480).
3. 3-Dehydroquinate <=> 3-Dehydroshikimate. 3-Dehydroquinate <=> 3-Dehydroshikimate + H2O (R03084, EC 4.2.1.10). Catalysed by 3-dehydroquinate dehydratase II: aroQ (MTP03_46440).
4. 3-Dehydroshikimate <=> Shikimate. Reaction R02413. No gene is listed for this step.
5. Shikimate <=> Shikimate 3-phosphate. ATP + Shikimate <=> ADP + Shikimate 3-phosphate (R02412, EC 2.7.1.71). Catalysed by shikimate kinase: aroK (MTP03_29490).
6. Shikimate 3-phosphate <=> 5-O-(1-Carboxyvinyl)-3-phosphoshikimate. Phosphoenolpyruvate + Shikimate 3-phosphate <=> Orthophosphate + 5-O-(1-Carboxyvinyl)-3-phosphoshikimate (R03460, EC 2.5.1.19). Catalysed by 3-phosphoshikimate 1-carboxyvinyltransferase: aroA (MTP03_36030).
7. 5-O-(1-Carboxyvinyl)-3-phosphoshikimate <=> Chorismate. 5-O-(1-Carboxyvinyl)-3-phosphoshikimate <=> Chorismate + Orthophosphate (R01714, EC 4.2.3.5). Catalysed by chorismate synthase: MTP03_29510.

[Reaction sequence 56]
1. Chorismate <=> Anthranilate. Chorismate + Ammonia <=> Anthranilate + Pyruvate + H2O (R00985, EC 4.1.3.27). Catalysed by anthranilate synthase component I: MTP03_22790. Alternatively: Chorismate + L-Glutamine <=> Anthranilate + Pyruvate + L-Glutamate (R00986, EC 4.1.3.27). Catalysed by anthranilate synthase component I: MTP03_22790.
2. Anthranilate <=> N-(5-Phospho-D-ribosyl)anthranilate. N-(5-Phospho-D-ribosyl)anthranilate + Diphosphate <=> Anthranilate + 5-Phospho-alpha-D-ribose 1-diphosphate (R01073, EC 2.4.2.18). Catalysed by anthranilate phosphoribosyltransferase: trpD (MTP03_30380).
3. N-(5-Phospho-D-ribosyl)anthranilate <=> 1-(2-Carboxyphenylamino)-1-deoxy-D-ribulose 5-phosphate (R03509, EC 5.3.1.24). Catalysed by phosphoribosylanthranilate isomerase: MTP03_44660; phosphoribosyl isomerase A: priA.
4. 1-(2-Carboxyphenylamino)-1-deoxy-D-ribulose 5-phosphate <=> Indoleglycerol phosphate. 1-(2-Carboxyphenylamino)-1-deoxy-D-ribulose 5-phosphate <=> Indoleglycerol phosphate + CO2 + H2O (R03508, EC 4.1.1.48). Catalysed by indole-3-glycerol phosphate synthase: trpC (MTP03_22810).
5. Indoleglycerol phosphate <=> L-Tryptophan. L-Serine + Indoleglycerol phosphate <=> L-Tryptophan + D-Glyceraldehyde 3-phosphate + H2O (R02722, EC 4.2.1.20). Catalysed by tryptophan synthase alpha chain: trpA (MTP03_22890); tryptophan synthase beta chain: trpB (MTP03_22870); tryptophan synthase beta chain: MTP03_23860.

[Reaction sequence 57]
1. L-Glutamine <=> Carbamoyl phosphate. 2 ATP + L-Glutamine + HCO3- + H2O <=> 2 ADP + Orthophosphate + L-Glutamate + Carbamoyl phosphate (R00575, EC 6.3.5.5). Catalysed by carbamoyl-phosphate synthase large subunit: carB (MTP03_29340); carbamoyl-phosphate synthase small subunit: carA (MTP03_29350).
2. Carbamoyl phosphate <=> N-Carbamoyl-L-aspartate. Carbamoyl phosphate + L-Aspartate <=> Orthophosphate + N-Carbamoyl-L-aspartate (R01397, EC 2.1.3.2). Catalysed by aspartate carbamoyltransferase catalytic subunit: pyrB (MTP03_29380).
3. N-Carbamoyl-L-aspartate <=> (S)-Dihydroorotate. (S)-Dihydroorotate + H2O <=> N-Carbamoyl-L-aspartate (R01993, EC 3.5.2.3). Catalysed by dihydroorotase: pyrC (MTP03_29370).
4. (S)-Dihydroorotate <=> Orotate. (S)-Dihydroorotate + Quinone <=> Orotate + Hydroquinone (R01868, EC 1.3.5.2). Catalysed by dihydroorotate dehydrogenase: MTP03_24110.
5. Orotate + 5-Phospho-alpha-D-ribose 1-diphosphate <=> Orotidine 5'-phosphate. Orotidine 5'-phosphate + Diphosphate <=> Orotate + 5-Phospho-alpha-D-ribose 1-diphosphate (R01870, EC 2.4.2.10). Catalysed by orotate phosphoribosyltransferase: pyrE (MTP03_04130).
6. Orotidine 5'-phosphate <=> UMP. Orotidine 5'-phosphate <=> UMP + CO2 (R00965, EC 4.1.1.23). Catalysed by orotidine-5'-phosphate decarboxylase: pyrF (MTP03_29330).

[Reaction sequence 58]
1. 5-Amino-6-(1-D-ribitylamino)uracil <=> 5-Amino-5-(4-hydroxybenzyl)-6-(D-ribitylimino)-5,6-dihydrouracil. 5-Amino-6-(1-D-ribitylamino)uracil + L-Tyrosine + S-Adenosyl-L-methionine <=> 5-Amino-5-(4-hydroxybenzyl)-6-(D-ribitylimino)-5,6-dihydrouracil + Iminoglycine + L-Methionine + 5'-Deoxyadenosine (R12161, EC 2.5.1.147). Catalysed by FO synthase: MTP03_12000.
2. 5-Amino-5-(4-hydroxybenzyl)-6-(D-ribitylimino)-5,6-dihydrouracil <=> 7,8-Didemethyl-8-hydroxy-5-deazariboflavin. 5-Amino-5-(4-hydroxybenzyl)-6-(D-ribitylimino)-5,6-dihydrouracil + S-Adenosyl-L-methionine <=> 7,8-Didemethyl-8-hydroxy-5-deazariboflavin + Ammonia + L-Methionine + 5'-Deoxyadenosine (R12162, EC 4.3.1.32). Catalysed by FO synthase: MTP03_12000.
3. New starting compound: (2S)-2-Phospholactate <=> (2S)-Lactyl-2-diphospho-5'-guanosine. (2S)-2-Phospholactate + GTP <=> (2S)-Lactyl-2-diphospho-5'-guanosine + Diphosphate (R09397, EC 2.7.7.68). Catalysed by 2-phospho-L-lactate/phosphoenolpyruvate guanylyltransferase: cofC (MTP03_32760).
4. (2S)-Lactyl-2-diphospho-5'-guanosine + 7,8-Didemethyl-8-hydroxy-5-deazariboflavin <=> Coenzyme F420-0. 7,8-Didemethyl-8-hydroxy-5-deazariboflavin + (2S)-Lactyl-2-diphospho-5'-guanosine <=> Coenzyme F420-0 + GMP (R09398, EC 2.7.8.28). Catalysed by LPPG:FO 2-phospho-L-lactate transferase: cofD (MTP03_12320).
5. Coenzyme F420-0 <=> Coenzyme F420-1. Coenzyme F420-0 + GTP + L-Glutamate <=> Coenzyme F420-1 + GDP + Orthophosphate (R09399, EC 6.3.2.31). Catalysed by dehydro coenzyme F420 reductase / coenzyme F420-0:L-glutamate ligase / coenzyme F420-1:gamma-L-glutamate ligase: fbiB (MTP03_12310).
6. Coenzyme F420-1 <=> Coenzyme F420. Coenzyme F420-1 + GTP + L-Glutamate <=> Coenzyme F420 + GDP + Orthophosphate (R09400, EC 6.3.2.34). Catalysed by dehydro coenzyme F420 reductase / coenzyme F420-0:L-glutamate ligase / coenzyme F420-1:gamma-L-glutamate ligase: fbiB.

[Reaction sequence 59 (genes listed for only part of it)]
1. D-Glyceraldehyde 3-phosphate + Pyruvate <=> 1-Deoxy-D-xylulose 5-phosphate. Pyruvate + D-Glyceraldehyde 3-phosphate <=> 1-Deoxy-D-xylulose 5-phosphate + CO2 (R05636, EC 2.2.1.7). Catalysed by 1-deoxy-D-xylulose-5-phosphate synthase: MTP03_20860.
2. 1-Deoxy-D-xylulose 5-phosphate <=> 2-C-Methyl-D-erythritol 4-phosphate. 2-C-Methyl-D-erythritol 4-phosphate + NADP+ <=> 1-Deoxy-D-xylulose 5-phosphate + NADPH + H+ (R05688, EC 1.1.1.267). Catalysed by 1-deoxy-D-xylulose-5-phosphate reductoisomerase: dxr (MTP03_18390).
3. 2-C-Methyl-D-erythritol 4-phosphate <=> 4-(Cytidine 5'-diphospho)-2-C-methyl-D-erythritol. 2-C-Methyl-D-erythritol 4-phosphate + CTP <=> 4-(Cytidine 5'-diphospho)-2-C-methyl-D-erythritol + Diphosphate (R05633, EC 2.7.7.60). Catalysed by 2-C-methyl-D-erythritol 4-phosphate cytidylyltransferase: ispD (MTP03_05050).
4. 4-(Cytidine 5'-diphospho)-2-C-methyl-D-erythritol <=> 2-Phospho-4-(cytidine 5'-diphospho)-2-C-methyl-D-erythritol. 4-(Cytidine 5'-diphospho)-2-C-methyl-D-erythritol + ATP <=> 2-Phospho-4-(cytidine 5'-diphospho)-2-C-methyl-D-erythritol + ADP (R05634, EC 2.7.1.148). Catalysed by 4-diphosphocytidyl-2-C-methyl-D-erythritol kinase: MTP03_09560.
5. 2-Phospho-4-(cytidine 5'-diphospho)-2-C-methyl-D-erythritol <=> 2-C-Methyl-D-erythritol 2,4-cyclodiphosphate. 2-Phospho-4-(cytidine 5'-diphospho)-2-C-methyl-D-erythritol <=> 2-C-Methyl-D-erythritol 2,4-cyclodiphosphate + CMP (R05637, EC 4.6.1.12). Catalysed by 2-C-methyl-D-erythritol 2,4-cyclodiphosphate synthase: ispF (MTP03_05060).
6. 2-C-Methyl-D-erythritol 2,4-cyclodiphosphate <=> 1-Hydroxy-2-methyl-2-butenyl 4-diphosphate. Reaction R08689 or R10859. No gene is listed for this step.
7. 1-Hydroxy-2-methyl-2-butenyl 4-diphosphate <=> Isopentenyl diphosphate. 1-Hydroxy-2-methyl-2-butenyl 4-diphosphate + 2 Reduced ferredoxin + 2 H+ <=> Isopentenyl diphosphate + 2 Oxidized ferredoxin + H2O (R05884, EC 1.17.7.4). Catalysed by 4-hydroxy-3-methylbut-2-en-1-yl diphosphate reductase: ispH (MTP03_11010).
8. Isopentenyl diphosphate <=> Dimethylallyl diphosphate. Reaction R01123. No gene is listed for this step.

[Reaction sequence 60 (genes listed for only part of it)]
1. Phenylacetic acid <=> Phenylacetyl-CoA. ATP + Phenylacetic acid + CoA <=> AMP + Diphosphate + Phenylacetyl-CoA (R02539, EC 6.2.1.30). Catalysed by phenylacetate-CoA ligase: MTP03_06980.
2. Phenylacetyl-CoA <=> 2-(1,2-Epoxy-1,2-dihydrophenyl)acetyl-CoA. Reaction R09838. No gene is listed for this step.

This pathway is Metabolic pathways - Tsukamurella sp. PLM1.
KEGG pathway tsd01100
